blankName (saracardoso/Metabolic_Models), a genome-scale metabolic model of Homo sapiens: subsystems with one or two reactions

Fatty acid desaturation (odd-chain)
1. MAR02288, EC 1.14.19.1
   H+ + heptadecanoyl-CoA + NADPH + O2 => (10Z)-heptadecenoyl-CoA + 2 H2O + NADP+  (cytosol)
   Genes: SCD or SCD5 Closed in the default model.
2. MAR02289, EC 1.14.19.1
   H+ + heptadecanoyl-CoA + NADPH + O2 => 9-heptadecenoyl-CoA + 2 H2O + NADP+  (cytosol)
   Genes: SCD or SCD5

Lipoic acid metabolism
1. MAR06397, EC 1.8.1.4
   H+ + lipoic acid + NADH <=> dihydrolipoate + NAD+  (cytosol)
   Genes: DLD

Beta oxidation of odd-chain fatty acids (peroxisomal)
1. MAR03056
   10 CoA + 10 H2O + 10 NAD+ + 10 O2 + tricosanoyl-CoA => 10 acetyl-CoA + 10 H+ + 10 H2O2 + 10 NADH + propanoyl-CoA  (peroxisome)
   Evidence: PMID 16756494

Urea cycle
1. Carbon-Dioxide:Ammonia Ligase (ADP-Forming, Carbamate-Phosphorylating) (MAR02006), EC 6.3.4.16
   2 ATP + CO2 + H2O + NH4+ => 2 ADP + carbamoyl-phosphate + 3 H+ + Pi  (mitochondria)
   Genes: CPS1
   Evidence: PMID 15897806, 175068, 2893372, 3886433, 4347313, 7248316 Closed in the default model.
2. RE0691C (MAR02527)
   4-aminobutanal <=> 1-pyrroline + H2O  (cytosol)
   Evidence: PMID 10047787, 7040832

Vitamin C metabolism
1. RE2898C (MAR03265), EC 1.1.1.188
   monodehydroascorbate => dehydroascorbic acid + H+  (cytosol)
   Evidence: PMID 11160563 Closed in the default model.

Vitamin B2 metabolism
1. FAD Diphosphatase (MAR08968)
   FAD + H2O => AMP + 2 H+ + FMN  (extracellular)
   Genes: ENPP1

CoA catabolism
1. Lysosomal Acid Phosphorylase (CoA) (MAR08978)
   H2O + CoA => Pi + dephospho-CoA  (extracellular) Closed in the default model.

Hippurate metabolism
1. Benzoyl Coenzyme A Formation (MAR10457)
   ATP + CoA + benzoate => AMP + PPi + Benzoyl Coenzyme A  (mitochondria)
   Evidence: PMID 20849615, 23342949
2. Hippurate (Benzoylglycinate) Formation (MAR10458)
   glycine + Benzoyl Coenzyme A => CoA + H+ + hippurate  (mitochondria)
   Evidence: PMID 20849615, 23342949